One subsystem of AGORA2 Salmonella enterica subsp enterica serovar Enteritidis str 543463 22 17, a genome-scale metabolic model of Salmonella enterica subsp enterica serovar Enteritidis str 543463 22 17, version 2.01: 35 reactions and 22 genes.

1. Ethanolamine ammonia-lyase, EC 4.3.1.7
   Ethanolamine -> Acetaldehyde + Ammonium  (cytosol)
   Genes: SEEE2217_RS32625 or SEEE2217_RS32620

2. glucosamine-1-phosphate N-acetyltransferase, EC 2.3.1.157
   Acetyl-CoA + D-Glucosamine 1-phosphate -> N-Acetyl-D-glucosamine 1-phosphate + CoA + H+  (cytosol)
   Genes: 984215.3.2765_5_4.peg

3. glutamine synthetase (uaaAgld), EC 6.3.1.2
   ATP + Ammonium + Undecaprenyl-diphospho-N-acetylmuramoyl-(N-acetylglucosamine)-L-alanyl-D-glutamyl-L-lysyl-D-alanyl-D-alanine -> ADP + H+ + phosphate + Undecaprenyl-diphospho-N-acetylmuramoyl-(N-acetylglucosamine)-L-alanyl-D-glutaminyl-L-lysyl-D-alanyl-D-alanine  (cytosol)
   Genes: SEEE2217_RS34820

4. Hexadecanoyl(palmitoyl)-glycerol-3-phosphate O-acyltransferase
   Glycerol 3-phosphate + fa6coa,Iso-C16:0 CoA Isohexadecanoyl-CoA <-> 1-hexadecanoyl-sn-glycerol 3-phosphate + CoA  (cytosol)
   Genes: SEEE2217_RS32085 or (unknown gene and SEEE2217_RS36605)

5. phosphoglucosamine mutase, EC 5.4.2.10
   D-Glucosamine 1-phosphate <-> D-Glucosamine 6-phosphate  (cytosol)
   Genes: 984215.3.2673_3.peg

6. Stearoyl-glycerol-3-phosphate O-acyltransferase
   Glycerol 3-phosphate + Stearoyl-CoA (n-C18:0CoA) -> 1-octadecanoyl-sn-glycerol 3-phosphate + CoA  (cytosol)
   Genes: SEEE2217_RS32085 or (SEEE2217_RS36605 and unknown gene)

7. Tetradecanoyl-CoA(myristoyl)-glycerol-3-phosphate O-acyltransferase
   Glycerol 3-phosphate + Tetradecanoyl-CoA (n-C14:0CoA) <-> 1-tetradecanoyl-sn-glycerol 3-phosphate + CoA  (cytosol)
   Genes: SEEE2217_RS32085 or (unknown gene and SEEE2217_RS36605)

8. dTDP-4-amino-4,6-dideoxy-D-glucose transaminase, EC 2.6.1.59
   dTDP-4-dehydro-6-deoxy-alpha-D-glucose(2-) + L-glutamate -> 2-Oxoglutarate + dTDP-4-amino-4,6-dideoxy-D-galactose  (cytosol)
   Genes: SEEE2217_RS37785

9. dTDP-4-amino-4,6-dideoxy-D-glucose acetyltransferase, EC 2.3.1.210
   Acetyl-CoA + dTDP-4-amino-4,6-dideoxy-D-galactose -> CoA + dTDP-4-acetamido-4,6-dideoxy-D-galactose + H+  (cytosol)
   Genes: SEEE2217_RS37780

10. DTDP-4-Dehydrorhamnose 3, 5-Epimerase, EC 5.1.3.13
   dTDP-4-dehydro-6-deoxy-alpha-D-glucose(2-) -> dTDP-4-dehydro-6-deoxy-L-mannose(2-)  (cytosol)
   Genes: SEEE2217_RS30575

11. myristoyl-lipoteichoic acid synthesis (n=24), linked, N-acetylglucosamine substituted, EC 2.7.8.-
   Myristoyllipoteichoic acid (n=24), linked, unsubstituted + 24 UDP-N-acetyl-alpha-D-glucosamine(2-) <-> 24 H+ + Myristoyllipoteichoic acid (n=24), linked, N-acetyl-D-glucosamine + 24 UDP  (cytosol)
   Genes: SEEE2217_RS37750

12. palmitoyl-lipoteichoic acid synthesis (n=24), linked, N-acetylglucosamine substituted, EC 2.7.8.-
   Palmitoyllipoteichoic acid (n=24), linked, unsubstituted + 24 UDP-N-acetyl-alpha-D-glucosamine(2-) <-> 24 H+ + Palmitoyllipoteichoic acid (n=24), linked, N-acetyl-D-glucosamine + 24 UDP  (cytosol)
   Genes: SEEE2217_RS37750

13. stearoyl-lipoteichoic acid synthesis (n=24), linked, N-acetylglucosamine substituted, EC 2.7.8.-
   Stearoyllipoteichoic acid (n=24), linked, unsubstituted + 24 UDP-N-acetyl-alpha-D-glucosamine(2-) <-> 24 H+ + Stearoyllipoteichoic acid (n=24), linked, N-acetyl-D-glucosamine + 24 UDP  (cytosol)
   Genes: SEEE2217_RS37750

14. anteisopentadecanoyl-lipoteichoic acid synthesis (n=24), linked, N-acetylglucosamine substituted, EC 2.7.8.-
   Anteisopentadecanoyllipoteichoic acid (n=24), linked, unsubstituted + 24 UDP-N-acetyl-alpha-D-glucosamine(2-) <-> Anteisopentadecanoyllipoteichoic acid (n=24), linked, N-acetyl-D-glucosamine + 24 H+ + 24 UDP  (cytosol)
   Genes: SEEE2217_RS37750

15. anteisoheptadecanoyl-lipoteichoic acid synthesis (n=24), linked, N-acetylglucosamine substituted, EC 2.7.8.-
   Anteisoheptadecanoyllipoteichoic acid (n=24), linked, unsubstituted + 24 UDP-N-acetyl-alpha-D-glucosamine(2-) <-> Anteisoheptadecanoyllipoteichoic acid (n=24), linked, N-acetyl-D-glucosamine + 24 H+ + 24 UDP  (cytosol)
   Genes: SEEE2217_RS37750

16. isotetradecanoyl-lipoteichoic acid synthesis (n=24), linked, N-acetylglucosamine substituted, EC 2.7.8.-
   Isotetradecanoyllipoteichoic acid (n=24), linked, unsubstituted + 24 UDP-N-acetyl-alpha-D-glucosamine(2-) <-> 24 H+ + Isotetradecanoyllipoteichoic acid (n=24), linked, N-acetyl-D-glucosamine + 24 UDP  (cytosol)
   Genes: SEEE2217_RS37750

17. isopentadecanoyl-lipoteichoic acid synthesis (n=24), linked, N-acetylglucosamine substituted, EC 2.7.8.-
   Isopentadecanoyllipoteichoic acid (n=24), linked, unsubstituted + 24 UDP-N-acetyl-alpha-D-glucosamine(2-) <-> 24 H+ + Isopentadecanoyllipoteichoic acid (n=24), linked, N-acetyl-D-glucosamine + 24 UDP  (cytosol)
   Genes: SEEE2217_RS37750

18. isohexadecanoyl-lipoteichoic acid synthesis (n=24), linked, N-acetylglucosamine substituted, EC 2.7.8.-
   Isohexadecanoyllipoteichoic acid (n=24), linked, unsubstituted + 24 UDP-N-acetyl-alpha-D-glucosamine(2-) <-> 24 H+ + Isohexadecanoyllipoteichoic acid (n=24), linked, N-acetyl-D-glucosamine + 24 UDP  (cytosol)
   Genes: SEEE2217_RS37750

19. isoheptadecanoyl-lipoteichoic acid synthesis (n=24), linked, N-acetylglucosamine substituted, EC 2.7.8.-
   Isoheptadecanoyllipoteichoic acid (n=24), linked, unsubstituted + 24 UDP-N-acetyl-alpha-D-glucosamine(2-) <-> 24 H+ + Isoheptadecanoyllipoteichoic acid (n=24), linked, N-acetyl-D-glucosamine + 24 UDP  (cytosol)
   Genes: SEEE2217_RS37750

20. UDP-N-acetylenolpyruvoylglucosamine reductase, EC 1.1.1.158
   H+ + NADPH + UDP-N-acetyl-3-O-(1-carboxyvinyl)-D-glucosamine -> NADP+ + UDP-N-acetylmuramate  (cytosol)
   Genes: SEEE2217_RS27605

21. UDP-N-acetylmuramoyl-L-alanine synthetase, EC 6.3.2.8
   L-alanine + ATP + UDP-N-acetylmuramate -> ADP + H+ + phosphate + UDP-N-acetylmuramoyl-L-alanine  (cytosol)
   Genes: SEEE2217_RS41680

22. UDP-N-acetylmuramoyl-L-alanyl-D-glutamate synthetase, EC 6.3.2.9
   ATP + D-Glutamate + UDP-N-acetylmuramoyl-L-alanine -> ADP + H+ + phosphate + UDP-N-acetylmuramoyl-L-alanyl-D-glutamate  (cytosol)
   Genes: SEEE2217_RS41695

23. UDP-N-acetylmuramoyl-L-alanyl-D-glutamyl-meso-2,6-diaminopimelate synthetase, EC 6.3.2.13
   meso-2,6-Diaminoheptanedioate + ATP + UDP-N-acetylmuramoyl-L-alanyl-D-glutamate -> ADP + H+ + phosphate + UDP-N-acetylmuramoyl-L-alanyl-D-gamma-glutamyl-meso-2,6-diaminopimelate  (cytosol)
   Genes: SEEE2217_RS41710

24. UDP-N-acetylmuramoyl-L-alanyl-D-glutamyl-meso-2,6-diaminopimeloyl-D-alanyl-D-alanine synthetase, EC 6.3.2.15
   D-Alanyl-D-alanine + ATP + UDP-N-acetylmuramoyl-L-alanyl-D-gamma-glutamyl-meso-2,6-diaminopimelate -> ADP + H+ + phosphate + UDP-N-acetylmuramoyl-L-alanyl-D-glutamyl-meso-2,6-diaminopimeloyl-D-alanyl-D-alanine  (cytosol)

25. phospho-N-acetylmuramoyl-pentapeptide-transferase (meso-2,6-diaminopimelate), EC 2.7.8.13
   Undecaprenyl phosphate + UDP-N-acetylmuramoyl-L-alanyl-D-glutamyl-meso-2,6-diaminopimeloyl-D-alanyl-D-alanine -> Undecaprenyl-diphospho-N-acetylmuramoyl-L-alanyl-D-glutamyl-meso-2,6-diaminopimeloyl-D-alanyl-D-alanine + UMP  (cytosol)
   Genes: SEEE2217_RS41700

26. UDP-N-acetylglucosamine-N-acetylmuramyl-(pentapeptide)pyrophosphoryl-undecaprenol N-acetylglucosamine transferase, EC 2.4.1.227
   UDP-N-acetyl-alpha-D-glucosamine(2-) + Undecaprenyl-diphospho-N-acetylmuramoyl-L-alanyl-D-glutamyl-meso-2,6-diaminopimeloyl-D-alanyl-D-alanine -> H+ + Undecaprenyl-diphospho-N-acetylmuramoyl-(N-acetylglucosamine)-L-ala-D-glu-meso-2,6-diaminopimeloyl-D-ala-D-ala + UDP  (cytosol)
   Genes: SEEE2217_RS41685

27. glutamine synthetase (uaagmda), EC 6.3.1.2
   ATP + Ammonium + Undecaprenyl-diphospho-N-acetylmuramoyl-(N-acetylglucosamine)-L-ala-D-glu-meso-2,6-diaminopimeloyl-D-ala-D-ala -> ADP + H+ + phosphate + Undecaprenyl-diphospho-N-acetylmuramoyl-(N-acetylglucosamine)-L-alanyl-D-glutaminyl-meso-2,6-diaminopimeloyl-D-alanyl-D-alanine  (cytosol)
   Genes: SEEE2217_RS34820

28. Peptidoglycan subunit synthesis
   Peptidoglycan polymer (n-1 subunits) + H+ + Undecaprenyl-diphospho-N-acetylmuramoyl-(N-acetylglucosamine)-L-ala-D-glu-meso-2,6-diaminopimeloyl-D-ala-D-ala -> Peptidoglycan polymer (n subunits) + CO2 + Undecaprenyl diphosphate  (cytosol)
   Genes: SEEE2217_RS45830 or SEEE2217_RS40005

29. undecaprenyl-diphosphatase, EC 3.6.1.27
   H2O + Undecaprenyl diphosphate -> H+ + phosphate + Undecaprenyl phosphate  (cytosol)
   Genes: SEEE2217_RS36595

30. UDP-N-acetylglucosamine:undecaprenylphosphate N-acetylglucosamine -1-phosphate transferase, EC 2.7.8.33
   UDP-N-acetyl-alpha-D-glucosamine(2-) + Undecaprenyl phosphate -> UMP + Undecaprenyl diphospho N-acetyl-glucosamine  (cytosol)
   Genes: SEEE2217_RS37750

31. phospho-N-acetylmuramoyl-pentapeptide-transferase (gamma-glutamate), EC 2.7.8.13
   UDP-N-acetylmuramoyl-L-alanyl-gamma-D-glutamyl-L-lysyl-D-alanyl-D-alanine + Undecaprenyl phosphate -> Undecaprenyl-diphospho-N-acetylmuramoyl-L-alanyl-gamma-D-glutamyl-L-lysyl-D-alanyl-D-alanine + UMP  (cytosol)
   Genes: SEEE2217_RS41700

32. UDP-N-acetylglucosamine-N-acetylmuramyl-(pentapeptide)pyrophosphoryl-undecaprenol N-acetylglucosamine transferase, EC 2.4.1.227
   Undecaprenyl-diphospho-N-acetylmuramoyl-L-alanyl-gamma-D-glutamyl-L-lysyl-D-alanyl-D-alanine + UDP-N-acetyl-alpha-D-glucosamine(2-) -> H+ + Undecaprenyl-diphospho-N-acetylmuramoyl-(N-acetylglucosamine)-L-alanyl-gamma-D-glutamyl-L-lysyl-D-alanyl-D-alanine + UDP  (cytosol)
   Genes: SEEE2217_RS41685

33. glutamine synthetase (uaaGgla), EC 6.3.1.2
   ATP + Ammonium + Undecaprenyl-diphospho-N-acetylmuramoyl-(N-acetylglucosamine)-L-alanyl-gamma-D-glutamyl-L-lysyl-D-alanyl-D-alanine -> ADP + H+ + phosphate + Undecaprenyl-diphospho-N-acetylmuramoyl-(N-acetylglucosamine)-L-alanyl-D-isoglutaminyl-L-lysyl-D-alanyl-D-alanine  (cytosol)
   Genes: SEEE2217_RS34820

34. Undecaprenyl diphosphate synthase, EC 2.5.1.31
   Farnesyl diphosphate + 8 Isopentenyl diphosphate -> 8 Diphosphate + Undecaprenyl diphosphate  (cytosol)
   Genes: SEEE2217_RS40165

35. URFGTT, EC 2.1.1.-
   2-Octaprenyl-6-methoxy-1,4-benzoquinone + S-Adenosyl-L-methionine -> 2-Octaprenyl-3-methyl-6-methoxy-1,4-benzoquinone + S-Adenosyl-L-homocysteine + H+  (cytosol)
   Genes: 984215.3.2877_13.peg

Subsystem: Cell wall biosynthesis